Glycolysis/gluconeogenesis in an organism or community that the file does not name
Subsystem of Mycoplasmoidaceae_MAG_04_testmultiplegenomes (TheMEMOLab/SalmonMicrobialGenomeAtlas_SMGA), a genome-scale metabolic model of an organism or community that the file does not name. It holds 21 reactions and 26 genes.

- D-Glycerate 2-phosphate ⇌ H2O + Phosphoenolpyruvate in the cytosol. Enolase (EC 4.2.1.11), encoded by Mycoplasmoidaceae_MAG_04__testmultiplegenomes.RAST.CDS.1000 or Mycoplasmoidaceae_MAG_04__testmultiplegenomes.RAST.CDS.1001.
- ADP + H+ + Phosphoenolpyruvate → ATP + Pyruvate in the cytosol. Pyruvate Kinase (EC 2.7.1.40), encoded by Mycoplasmoidaceae_MAG_04__testmultiplegenomes.RAST.CDS.943 or Mycoplasmoidaceae_MAG_04__testmultiplegenomes.RAST.CDS.944.
- L-lactate + NAD+ ⇌ H+ + NADH + Pyruvate in the cytosol. L-Lactate Dehydrogenase (EC 1.1.1.27), encoded by Mycoplasmoidaceae_MAG_04__testmultiplegenomes.RAST.CDS.602.
- GDP + H+ + Phosphoenolpyruvate → GTP + Pyruvate in the cytosol. GTP:Pyruvate O2-Phosphotransferase, encoded by Mycoplasmoidaceae_MAG_04__testmultiplegenomes.RAST.CDS.943 or Mycoplasmoidaceae_MAG_04__testmultiplegenomes.RAST.CDS.944.
- CDP + H+ + Phosphoenolpyruvate → CTP + Pyruvate in the cytosol. CTP:Pyruvate O2-Phosphotransferase, encoded by Mycoplasmoidaceae_MAG_04__testmultiplegenomes.RAST.CDS.943 or Mycoplasmoidaceae_MAG_04__testmultiplegenomes.RAST.CDS.944.
- H+ + Phosphoenolpyruvate + UDP → Pyruvate + UTP in the cytosol. UTP:Pyruvate O2-Phosphotransferase, encoded by Mycoplasmoidaceae_MAG_04__testmultiplegenomes.RAST.CDS.943 or Mycoplasmoidaceae_MAG_04__testmultiplegenomes.RAST.CDS.944.
- dADP + H+ + Phosphoenolpyruvate → dATP + Pyruvate in the cytosol. DATP:Pyruvate O2-Phosphotransferase (EC 2.7.1.40), encoded by Mycoplasmoidaceae_MAG_04__testmultiplegenomes.RAST.CDS.943 or Mycoplasmoidaceae_MAG_04__testmultiplegenomes.RAST.CDS.944.
- dGDP + H+ + Phosphoenolpyruvate → dGTP + Pyruvate in the cytosol. DATP:Pyruvate O2-Phosphotransferase, encoded by Mycoplasmoidaceae_MAG_04__testmultiplegenomes.RAST.CDS.944 or Mycoplasmoidaceae_MAG_04__testmultiplegenomes.RAST.CDS.943.
- ATP + D-Fructose 1-phosphate → ADP + D-Fructose 1,6-bisphosphate + H+ in the cytosol. fructose-1-phosphate kinase (EC 2.7.1.56), encoded by Mycoplasmoidaceae_MAG_04__testmultiplegenomes.RAST.CDS.633.
- D-Fructose 1,6-bisphosphate ⇌ Dihydroxyacetone phosphate + Glyceraldehyde 3-phosphate in the cytosol. Fructose-Bisphosphate Aldolase (EC 4.1.2.13), encoded by Mycoplasmoidaceae_MAG_04__testmultiplegenomes.RAST.CDS.833 or Mycoplasmoidaceae_MAG_04__testmultiplegenomes.RAST.CDS.832.
- Dihydroxyacetone phosphate ⇌ Glyceraldehyde 3-phosphate in the cytosol. Triose-Phosphate Isomerase (EC 5.3.1.1), encoded by Mycoplasmoidaceae_MAG_04__testmultiplegenomes.RAST.CDS.995 or Mycoplasmoidaceae_MAG_04__testmultiplegenomes.RAST.CDS.994 or Mycoplasmoidaceae_MAG_04__testmultiplegenomes.RAST.CDS.996.
- Glyceraldehyde 3-phosphate + H2O + NADP+ ⇌ 3-Phospho-D-glycerate + 2 H+ + NADPH in the cytosol. glyceraldehyde-3-phosphate dehydrogenase (NADP+), encoded by Mycoplasmoidaceae_MAG_04__testmultiplegenomes.RAST.CDS.1018.
- 3-Phospho-D-glycerate + ATP ⇌ 3-Phospho-D-glyceroyl phosphate + ADP in the cytosol. Phosphoglycerate Kinase (EC 2.7.2.3), encoded by Mycoplasmoidaceae_MAG_04__testmultiplegenomes.RAST.CDS.766 or Mycoplasmoidaceae_MAG_04__testmultiplegenomes.RAST.CDS.767 or Mycoplasmoidaceae_MAG_04__testmultiplegenomes.RAST.CDS.765.
- Glyceraldehyde 3-phosphate + NAD+ + phosphate ⇌ 3-Phospho-D-glyceroyl phosphate + H+ + NADH in the cytosol. Glyceraldehyde-3-Phosphate Dehydrogenase (EC 1.2.1.12, 1.2.1.59), encoded by Mycoplasmoidaceae_MAG_04__testmultiplegenomes.RAST.CDS.129 or Mycoplasmoidaceae_MAG_04__testmultiplegenomes.RAST.CDS.130 or Mycoplasmoidaceae_MAG_04__testmultiplegenomes.RAST.CDS.128.
- D-Glycerate 2-phosphate ⇌ 3-Phospho-D-glycerate in the cytosol. Phosphoglycerate Mutase (EC 5.4.2.1, 5.4.2.11, 5.4.2.12), encoded by Mycoplasmoidaceae_MAG_04__testmultiplegenomes.RAST.CDS.998 or Mycoplasmoidaceae_MAG_04__testmultiplegenomes.RAST.CDS.997 or Mycoplasmoidaceae_MAG_04__testmultiplegenomes.RAST.CDS.999.
- beta-D-glucose 6-phosphate ⇌ D-Fructose 6-phosphate in the cytosol. beta-D-Glucose 6-phosphate ketol-isomerase (EC 5.3.1.9), encoded by Mycoplasmoidaceae_MAG_04__testmultiplegenomes.RAST.CDS.666 or Mycoplasmoidaceae_MAG_04__testmultiplegenomes.RAST.CDS.667.
- ATP + D-Fructose 6-phosphate → ADP + D-Fructose 1,6-bisphosphate + H+ in the cytosol. Phosphofructokinase (EC 2.7.1.11), encoded by Mycoplasmoidaceae_MAG_04__testmultiplegenomes.RAST.CDS.945 or Mycoplasmoidaceae_MAG_04__testmultiplegenomes.RAST.CDS.946.
- D-Glucose 6-phosphate ⇌ D-Fructose 6-phosphate in the cytosol. Glucose-6-Phosphate Isomerase (EC 5.3.1.9), encoded by Mycoplasmoidaceae_MAG_04__testmultiplegenomes.RAST.CDS.667 or Mycoplasmoidaceae_MAG_04__testmultiplegenomes.RAST.CDS.666.
- dihydrolipoamide + NAD+ → H+ + lipoamide + NADH in the cytosol. pyruvate dehydrogenase (dihydrolipoamide dehydrogenase), encoded by Mycoplasmoidaceae_MAG_04__testmultiplegenomes.RAST.CDS.257.
- ATP + D-Tagatose 6-phosphate → ADP + H+ + D-Tagatose 1,6-biphosphate in the cytosol. Phosphofructokinase (EC 2.7.1.11, 2.7.1.144, 2.7.1.56), encoded by Mycoplasmoidaceae_MAG_04__testmultiplegenomes.RAST.CDS.945 or Mycoplasmoidaceae_MAG_04__testmultiplegenomes.RAST.CDS.946.
- D-Glucose 1-phosphate ⇌ D-Glucose 6-phosphate in the cytosol. Phosphoglucomutase (EC 5.4.2.2, 5.4.2.5, 5.4.2.8), no gene assigned.

Genes: Mycoplasmoidaceae_MAG_04__testmultiplegenomes.RAST.CDS.1018, Mycoplasmoidaceae_MAG_04__testmultiplegenomes.RAST.CDS.1000, Mycoplasmoidaceae_MAG_04__testmultiplegenomes.RAST.CDS.1001, Mycoplasmoidaceae_MAG_04__testmultiplegenomes.RAST.CDS.833, Mycoplasmoidaceae_MAG_04__testmultiplegenomes.RAST.CDS.832, Mycoplasmoidaceae_MAG_04__testmultiplegenomes.RAST.CDS.633, Mycoplasmoidaceae_MAG_04__testmultiplegenomes.RAST.CDS.666, Mycoplasmoidaceae_MAG_04__testmultiplegenomes.RAST.CDS.667, Mycoplasmoidaceae_MAG_04__testmultiplegenomes.RAST.CDS.129, Mycoplasmoidaceae_MAG_04__testmultiplegenomes.RAST.CDS.130, Mycoplasmoidaceae_MAG_04__testmultiplegenomes.RAST.CDS.128, Mycoplasmoidaceae_MAG_04__testmultiplegenomes.RAST.CDS.602, Mycoplasmoidaceae_MAG_04__testmultiplegenomes.RAST.CDS.257, Mycoplasmoidaceae_MAG_04__testmultiplegenomes.RAST.CDS.945, Mycoplasmoidaceae_MAG_04__testmultiplegenomes.RAST.CDS.946, Mycoplasmoidaceae_MAG_04__testmultiplegenomes.RAST.CDS.766, Mycoplasmoidaceae_MAG_04__testmultiplegenomes.RAST.CDS.767, Mycoplasmoidaceae_MAG_04__testmultiplegenomes.RAST.CDS.765, Mycoplasmoidaceae_MAG_04__testmultiplegenomes.RAST.CDS.998, Mycoplasmoidaceae_MAG_04__testmultiplegenomes.RAST.CDS.997, Mycoplasmoidaceae_MAG_04__testmultiplegenomes.RAST.CDS.999, Mycoplasmoidaceae_MAG_04__testmultiplegenomes.RAST.CDS.943, Mycoplasmoidaceae_MAG_04__testmultiplegenomes.RAST.CDS.944, Mycoplasmoidaceae_MAG_04__testmultiplegenomes.RAST.CDS.995, Mycoplasmoidaceae_MAG_04__testmultiplegenomes.RAST.CDS.994, Mycoplasmoidaceae_MAG_04__testmultiplegenomes.RAST.CDS.996